Pathway: Pentose phosphate pathway - Salmonella enterica subsp. enterica serovar Gallinarum 287/91
KEGG pathway seg00030
Organism: Salmonella enterica subsp. enterica serovar Gallinarum 287/91 (Prokaryotes > Bacteria > Enterobacteria > Salmonella)
Derived from the reference map by orthology, which does not show that the pathway is active here.
Class: Metabolism > Carbohydrate metabolism

[Pentose phosphate pathway (Pentose phosphate cycle) (module M00004, complete in this genome)]
(1) beta-D-Glucose 6-phosphate => D-Glucono-1,5-lactone 6-phosphate. beta-D-Glucose 6-phosphate + NADP+ <=> D-Glucono-1,5-lactone 6-phosphate + NADPH + H+ (R02736, EC 1.1.1.363, 1.1.1.49). Catalysed by glucose-6-phosphate 1-dehydrogenase: zwf (SG1166). Alternatively: beta-D-Glucose 6-phosphate + NAD+ <=> D-Glucono-1,5-lactone 6-phosphate + NADH + H+ (R10907, EC 1.1.1.363). Catalysed by glucose-6-phosphate 1-dehydrogenase: zwf.
(2) D-Glucono-1,5-lactone 6-phosphate => 6-Phospho-D-gluconate. D-Glucono-1,5-lactone 6-phosphate + H2O <=> 6-Phospho-D-gluconate (R02035, EC 3.1.1.31). Catalysed by 6-phosphogluconolactonase: ybhE (SG0763).
(3) 6-Phospho-D-gluconate => D-Ribulose 5-phosphate. 6-Phospho-D-gluconate + NADP+ <=> D-Ribulose 5-phosphate + CO2 + NADPH + H+ (R01528, EC 1.1.1.44). Catalysed by 6-phosphogluconate dehydrogenase: gnd (SG2111). Alternatively: 6-Phospho-D-gluconate + NAD+ <=> D-Ribulose 5-phosphate + CO2 + NADH + H+ (R10221, EC 1.1.1.343). Catalysed by 6-phosphogluconate dehydrogenase: gnd.
(4) D-Ribulose 5-phosphate <=> D-Xylulose 5-phosphate (R01529, EC 5.1.3.1). Catalysed by ribulose-phosphate 3-epimerase: rpe (SG3955), SG3340.
(5) From the product of step 3: D-Ribulose 5-phosphate <=> D-Ribose 5-phosphate. D-Ribose 5-phosphate <=> D-Ribulose 5-phosphate (R01056, EC 5.3.1.6). Catalysed by ribose 5-phosphate isomerase A: rpiA (SG2958).
(6) D-Ribose 5-phosphate + D-Xylulose 5-phosphate <=> Sedoheptulose 7-phosphate + D-Glyceraldehyde 3-phosphate. Sedoheptulose 7-phosphate + D-Glyceraldehyde 3-phosphate <=> D-Ribose 5-phosphate + D-Xylulose 5-phosphate (R01641, EC 2.2.1.1). Catalysed by transketolase: tktB (SG2504), SG2369, SG2370, tktA (SG2971).
(7) Sedoheptulose 7-phosphate + D-Glyceraldehyde 3-phosphate <=> D-Erythrose 4-phosphate + D-Fructose 6-phosphate (R08575, EC 2.2.1.2). Catalysed by transaldolase: talA (SG2503), talB (SG0007).
(8) D-Erythrose 4-phosphate + D-Xylulose 5-phosphate <=> D-Fructose 6-phosphate + D-Glyceraldehyde 3-phosphate. D-Fructose 6-phosphate + D-Glyceraldehyde 3-phosphate <=> D-Erythrose 4-phosphate + D-Xylulose 5-phosphate (R01067, EC 2.2.1.1). Catalysed by transketolase: tktB, SG2369, SG2370, tktA.
(9) D-Fructose 6-phosphate <=> alpha-D-Glucose 6-phosphate. alpha-D-Glucose 6-phosphate <=> D-Fructose 6-phosphate (R13199, EC 5.3.1.9). Catalysed by glucose-6-phosphate isomerase: pgi (SG4063).
(10) alpha-D-Glucose 6-phosphate <=> beta-D-Glucose 6-phosphate (R02739, EC 5.3.1.9). Catalysed by glucose-6-phosphate isomerase: pgi.

[Entner-Doudoroff pathway, glucose-6P => glyceraldehyde-3P + pyruvate (module M00008, complete in this genome)]
(1) beta-D-Glucose 6-phosphate => D-Glucono-1,5-lactone 6-phosphate. Reaction R02736 (zwf), as in step 1 of module M00004.
(2) D-Glucono-1,5-lactone 6-phosphate => 6-Phospho-D-gluconate. Reaction R02035 (ybhE), as in step 2 of module M00004.
(3) 6-Phospho-D-gluconate => 2-Dehydro-3-deoxy-6-phospho-D-gluconate. 6-Phospho-D-gluconate <=> 2-Dehydro-3-deoxy-6-phospho-D-gluconate + H2O (R02036, EC 4.2.1.12). Catalysed by phosphogluconate dehydratase: edd (SG1167).
(4) 2-Dehydro-3-deoxy-6-phospho-D-gluconate <=> D-Glyceraldehyde 3-phosphate + Pyruvate (R05605, EC 4.1.2.14). Catalysed by 2-dehydro-3-deoxyphosphogluconate aldolase / (4S)-4-hydroxy-2-oxoglutarate aldolase: eda (SG1168); 2-dehydro-3-deoxy-phosphogluconate aldolase: SG3661.

[Formaldehyde assimilation, ribulose monophosphate pathway (module M00345, partly present)]
(1) D-Ribulose 5-phosphate + Formaldehyde <=> D-arabino-Hex-3-ulose 6-phosphate. Reaction R05338. No gene is listed for this step.
(2) D-arabino-Hex-3-ulose 6-phosphate <=> D-Fructose 6-phosphate. Reaction R05339. No gene is listed for this step.
(3) D-Fructose 6-phosphate => D-Fructose 1,6-bisphosphate. ATP + D-Fructose 6-phosphate <=> ADP + D-Fructose 1,6-bisphosphate (R00756, EC 2.7.1.11). Catalysed by 6-phosphofructokinase 1: pfkA (SG3359); 6-phosphofructokinase 2: pfkB (SG1790).
(4) D-Fructose 1,6-bisphosphate <=> D-Glyceraldehyde 3-phosphate. D-Fructose 1,6-bisphosphate <=> Glycerone phosphate + D-Glyceraldehyde 3-phosphate (R01068, EC 4.1.2.13). Catalysed by fructose-bisphosphate aldolase, class II: fba (SG2963); fructose-bisphosphate aldolase, class I: fbaB (SG2174).

[Further reactions]
D-Ribose 5-phosphate <=> 5-Phospho-alpha-D-ribose 1-diphosphate. ATP + D-Ribose 5-phosphate <=> AMP + 5-Phospho-alpha-D-ribose 1-diphosphate (R01049, EC 2.7.6.1). Catalysed by ribose-phosphate pyrophosphokinase: prsA (SG1337).
2-Dehydro-3-deoxy-D-gluconate => 2-Dehydro-3-deoxy-6-phospho-D-gluconate. ATP + 2-Dehydro-3-deoxy-D-gluconate <=> ADP + 2-Dehydro-3-deoxy-6-phospho-D-gluconate (R01541, EC 2.7.1.45). Catalysed by 2-dehydro-3-deoxygluconokinase: kdgK (SG3824).
D-Fructose 1,6-bisphosphate => D-Fructose 6-phosphate. D-Fructose 1,6-bisphosphate + H2O <=> D-Fructose 6-phosphate + Orthophosphate (R00762, EC 3.1.3.11). Catalysed by fructose-1,6-bisphosphatase II: glpX (SG3335); fructose-1,6-bisphosphatase I: fbp (SG4260).
alpha-D-Glucose 6-phosphate <=> beta-D-Fructose 6-phosphate (R02740, EC 5.3.1.9). Catalysed by glucose-6-phosphate isomerase: pgi.
D-Gluconic acid => 6-Phospho-D-gluconate. ATP + D-Gluconic acid <=> ADP + 6-Phospho-D-gluconate (R01737, EC 2.7.1.12). Catalysed by gluconokinase: idnK (SG4309), gntK (SG3895).
D-Gluconic acid <=> 2-Keto-D-gluconic acid. D-Gluconic acid + NADP+ <=> 2-Keto-D-gluconic acid + NADPH + H+ (R01739, EC 1.1.1.215). Catalysed by glyoxylate/hydroxypyruvate/2-ketogluconate reductase: yiaE (SG3787).
D-Ribose <=> D-Ribose 5-phosphate. ATP + D-Ribose <=> ADP + D-Ribose 5-phosphate (R01051, EC 2.7.1.15). Catalysed by ribokinase: rbsK (SG3548), SG3641.
alpha-D-Ribose 1-phosphate <=> D-Ribose 5-phosphate (R01057, EC 5.4.2.2, 5.4.2.7). Catalysed by phosphoglucomutase: pgm (SG0695); phosphopentomutase: deoB (SG4395).
2-Deoxy-D-ribose 1-phosphate <=> 2-Deoxy-D-ribose 5-phosphate (R02749, EC 5.4.2.7). Catalysed by phosphopentomutase: deoB.
2-Deoxy-D-ribose 5-phosphate <=> D-Glyceraldehyde 3-phosphate. 2-Deoxy-D-ribose 5-phosphate <=> D-Glyceraldehyde 3-phosphate + Acetaldehyde (R01066, EC 4.1.2.4). Catalysed by deoxyribose-phosphate aldolase: deoC (SG4393).
Deoxyribose <=> 2-Deoxy-D-ribose 5-phosphate. 2-Deoxy-D-ribose 5-phosphate + ADP <=> Deoxyribose + ATP (R02750, EC 2.7.1.15, 2.7.1.229). Catalysed by ribokinase: rbsK, SG3641.
2-Amino-2-deoxy-D-gluconate => D-Glucosaminate-6-phosphate. 2-Amino-2-deoxy-D-gluconate + Protein N(pi)-phospho-L-histidine <=> D-Glucosaminate-6-phosphate + Protein histidine (R10407, EC 2.7.1.203). Catalysed by D-glucosaminate PTS system EIIA component: putative PTS system protein (SG3656); D-glucosaminate PTS system EIIB component: putative PTS system protein (SG3657); D-glucosaminate PTS system EIIC component: putative PTS system protein (SG3658); D-glucosaminate PTS system EIID component: putative PTS system protein (SG3659).
D-Glucosaminate-6-phosphate => 2-Dehydro-3-deoxy-6-phospho-D-gluconate. D-Glucosaminate-6-phosphate <=> 2-Dehydro-3-deoxy-6-phospho-D-gluconate + Ammonia (R10408, EC 4.3.1.29). Catalysed by D-glucosaminate-6-phosphate ammonia-lyase: SG3660.

[Modules complete in this genome]
Glucuronate degradation, glucuronate => pyruvate + glyceraldehyde-3P (M00061)
Pentose phosphate pathway (Pentose phosphate cycle) (M00004)
PRPP biosynthesis, ribose-5P => PRPP (M00005)
Pentose phosphate pathway, oxidative phase, glucose-6P => ribulose-5P (M00006)
Pentose phosphate pathway, non-oxidative phase, fructose-6P => ribose-5P (M00007)
Entner-Doudoroff pathway, glucose-6P => glyceraldehyde-3P + pyruvate (M00008)
